Lactobacillus lindneri strain TMW 1.1993 (Tjmoutinho/Lactobacillus): Alanine, aspartate and glutamate metabolism
Organism: Fructilactobacillus lindneri
11 reactions and 11 genes.
The model file names no subsystems; reactions are grouped by the subsystem or pathway that their identifiers have in BiGG, VMH, KEGG or MetaCyc, so a group may be only a fragment of its pathway.

reaction | equation | compartment | EC | gene rule | PMID
Succinate-semialdehyde:NADP+ oxidoreductase | H2O + NADP + 4-Oxobutanoate => NADPH + Succinate + 2 H+ | cytosol | 1.2.1.16, 1.2.1.79 | 53444_._22_._peg_._456 | -
N-Acetyl-L-aspartate amidohydrolase | H2O + N-Acetyl-L-aspartate <=> Acetate + L-Aspartate | cytosol | 3.5.1.15 | 53444_._22_._peg_._715 | -
L-Aspartate:2-oxoglutarate aminotransferase | 2-Oxoglutarate + L-Aspartate <=> L-Glutamate + Oxaloacetate | cytosol | 2.6.1.1 | 53444_._22_._peg_._245 or 53444_._22_._peg_._736 or 53444_._22_._peg_._901 | -
L-Glutamate:ammonia ligase (ADP-forming) | ATP + NH3 + L-Glutamate => ADP + Phosphate + L-Glutamine + H+ | cytosol | 6.3.1.2 | 53444_._22_._peg_._37 | -
L-Glutamine amidohydrolase | H2O + L-Glutamine => NH3 + L-Glutamate | cytosol | 3.5.1.2, 3.5.1.38, 6.3.5.4 | 53444_._22_._peg_._688 | -
L-glutamine:D-fructose-6-phosphate isomerase (deaminating) | L-Glutamine + D-fructose-6-phosphate => L-Glutamate + D-Glucosamine phosphate | cytosol | 2.6.1.16 | - | -
L-Citrulline:L-aspartate ligase (AMP-forming) | ATP + L-Aspartate + Citrulline <=> PPi + AMP + 2 H+ + L-Argininosuccinate | cytosol | 6.3.4.5 | 53444_._22_._peg_._402 | -
2-(Nomega-L-arginino)succinate arginine-lyase (fumarate-forming) | L-Argininosuccinate <=> L-Arginine + Fumarate | cytosol | 4.3.2.1 | 53444_._22_._peg_._403 | -
Succinate-semialdehyde:NAD+ oxidoreductase | H2O + NAD + 4-Oxobutanoate => NADH + Succinate + 2 H+ | cytosol | 1.2.1.16, 1.2.1.24 | 53444_._22_._peg_._456 | -
Carbon-dioxide:ammonia ligase (ADP-forming,carbamate-phosphorylating) | H2O + 2 ATP + CO2 + NH3 <=> 2 ADP + Phosphate + 3 H+ + Carbamoylphosphate | cytosol | 6.3.4.16, 6.3.4.16- | 53444_._22_._peg_._61 | -
L-Asparagine amidohydrolase | H2O + L-Asparagine => NH3 + L-Aspartate | cytosol | 3.5.1.1, 3.5.1.38 | 53444_._22_._peg_._639 | -

Genes: 53444_._22_._peg_._456, 53444_._22_._peg_._403, 53444_._22_._peg_._715, 53444_._22_._peg_._37, 53444_._22_._peg_._61, 53444_._22_._peg_._688, 53444_._22_._peg_._245, 53444_._22_._peg_._736, 53444_._22_._peg_._901, 53444_._22_._peg_._402, 53444_._22_._peg_._639